Cardiolipin Biosynthesis CL(8:0/14:0/i-15:0/18:0) (SMP0230395)

Organism: Homo sapiens
Category: Metabolite Pathway / Metabolic

Reactions among these elements:
1. Dihydroxyacetone phosphate + NADH => Glycerol 3-phosphate + NAD; enzyme: Glycerol-3-phosphate dehydrogenase [NAD(+)], cytoplasmic (GPD1)
2. Octanoyl-CoA + Glycerol 3-phosphate => Coenzyme A + LysoPA(8:0/0:0); enzyme: Glycerol-3-phosphate acyltransferase (GPAM)
3. LysoPA(8:0/0:0) + Tetradecanoyl-CoA  => Coenzyme A + PA(8:0/14:0); enzyme: 1-Acyl-sn-glycerol-3-phosphate acyltransferase epsilon

Proteins:
Glycerol-3-phosphate dehydrogenase [NAD(+)], cytoplasmic (GPD1, P21695); 1-Acyl-sn-glycerol-3-phosphate acyltransferase epsilon (AGPAT5, Q9NUQ2); Phosphatidate cytidylyltransferase 2 (CDS2, O95674); CDP-diacylglycerol--glycerol-3-phosphate 3-phosphatidyltransferase, mitochondrial (PGS1, Q32NB8); Phosphatidylglycerophosphatase and protein-tyrosine phosphatase 1 (PTPMT1, Q8WUK0); Cardiolipin synthase (CRLS1, Q9UJA2); Glycerol-3-phosphate acyltransferase

Genes in the diagram:
GPAM

Metabolites:
Coenzyme A; Cytidine monophosphate; Cytidine triphosphate; Dihydroxyacetone phosphate; Glycerol 3-phosphate; Hydrogen Ion; LysoPA(8:0/0:0); NAD; NADH; Octanoyl-CoA; PA(8:0/14:0); PG(16:0/16:0); Phosphate; Pyrophosphate; Tetradecanoyl-CoA ; Water

Description:
Cardiolipin (CL) is an important component of the inner mitochondrial membrane where it constitutes about 20% of the total lipid composition. It is essential for the optimal function of numerous enzymes that are involved in mitochondrial energy metabolism (Wikipedia). Cardiolipin biosynthesis occurs mainly in the mitochondria, but there also exists an alternative synthesis route for CDP-diacylglycerol that takes place in the endoplasmic reticulum. This second route may supplement this pathway. All membrane-localized enzymes are coloured dark green in the image. First, dihydroxyacetone phosphate (or glycerone phosphate) from glycolysis is used by the cytosolic enzyme glycerol-3-phosphate dehydrogenase [NAD(+)] to synthesize sn-glycerol 3-phosphate. Second, the mitochondrial outer membrane enzyme glycerol-3-phosphate acyltransferase esterifies an acyl-group to the sn-1 position of sn-glycerol 3-phosphate to form 1-acyl-sn-glycerol 3-phosphate (lysophosphatidic acid or LPA). Third, the enzyme 1-acyl-sn-glycerol-3-phosphate acyltransferase converts LPA into phosphatidic acid (PA or 1,2-diacyl-sn-glycerol 3-phosphate) by esterifying an acyl-group to the sn-2 position of the glycerol backbone. PA is then transferred to the inner mitochondrial membrane to continue cardiolipin synthesis. Fourth, magnesium-dependent phosphatidate cytidylyltransferase catalyzes the conversion of PA into CDP-diacylglycerol. Fifth, CDP-diacylglycerol--glycerol-3-phosphate 3-phosphatidyltransferase synthesizes phosphatidylglycerophosphate (PGP). Sixth, phosphatidylglycerophosphatase and protein-tyrosine phosphatase dephosphorylates PGP to form phosphatidylglycerol (PG). Last, cardiolipin synthase catalyzes the synthesis of cardiolipin by transferring a phosphatidyl group from a second CDP-diacylglycerol to PG. It requires a divalent metal cation cofactor.

References:
PMID 16678169, PMID 21173190, PMID 22409430, PMID 18238778, PMID 16460752, PMID 24549054, PMID 7772607, PMID 14702039, PMID 17974005